Pyruvate metabolism in Romboutsia timonensis
Subsystem of 1776391.3 (emmamglass/ProbioticsAndWomensHealth), a genome-scale metabolic model of Romboutsia timonensis. It holds 6 reactions and 16 genes.
The model file names no subsystems; reactions are grouped by the subsystem or pathway that their identifiers have in BiGG, VMH, KEGG or MetaCyc, so a group may be only a fragment of its pathway.
Gene identifiers with a prefix, such as spiu:SPICUR_03650, appear to be sequence matches in KEGG and can belong to other species.

- 2 Cytochrome c3+ + L-Lactate <-> 2 Cytochrome c2+ + Pyruvate + 2 H+ in the cytosol. L-Lactate Dehydrogenase (Ferricytochrome) (EC 1.1.2.3), encoded by spiu:SPICUR_03650.
- NTP + Pyruvate <-> NDP + Phosphoenolpyruvate + H+ in the cytosol. NTP:pyruvate O2-phosphotransferase (EC 2.7.1.40), encoded by cdc:CD196_3170.
- CoA + Pyruvate <-> Acetyl-CoA + Formate in the cytosol. Pyruvate Formate Lyase (EC 2.3.1.54), encoded by roc:HF520_11165.
- (R)-S-Lactoylglutathione <-> GSH + 2-Oxopropanal in the cytosol. (R)-S-Lactoylglutathione methylglyoxal-lyase (isomerizing) (EC 4.4.1.5), encoded by roc:HF520_08695 or ege:EM595_1699 or roc:HF520_02835.
- H2O + (R)-S-Lactoylglutathione <-> D-Lactate + GSH + H+ in the cytosol. Glyoxalase Ii (EC 3.1.2.6), encoded by haxi:HAALTHF_35130n or asul:DFR86_10350 or emt:CPZ25_019130 or roc:HF520_14930 or ctyk:CTK_C09100 or cck:Ccar_10345 or crs:FQB35_10115 or cdf:CD630_27420.
- Oxaloacetate + H+ -> CO2 + Pyruvate in the cytosol. Oxaloacetate Carboxy-Lyase (Pyruvate-Forming) (EC 1.1.1.38, 1.1.1.40, 4.1.1.112), encoded by psor:RSJ16_12840 or mvr:X781_19080.